Pentose and glucuronate interconversions in Vesicomyosocius okutanii subsp. Calyptogena okutanii (strain HA)
Subsystem of Path2Models BMID000000141810, a genome-scale metabolic model of Vesicomyosocius okutanii subsp. Calyptogena okutanii (strain HA). It holds 2 reactions and 4 genes.
The model assigns no subsystems; reactions are grouped by the KEGG pathway of their KEGG reaction, so a group may be only a fragment of its pathway. Arrows are two-way because the pipeline did not curate directions.

1. D-Ribulose-5-phosphate 3-epimerase (MNXR4653_i), EC 5.1.3.1
   D-xylulose 5-phosphate(2-) <-> D-ribulose 5-phosphate(2-)  (intracellular)
   Genes: COSY_0970 or MetaCyc_GHZZ_970_MONOMER

2. UTP:alpha-D-glucose-1-phosphate uridylyltransferase (MNXR37123_i), EC 2.7.7.9
   H(+) + diphosphate(3-) + UDP-D-glucose(2-) <-> H(+) + UTP (3-) + alpha-D-glucose 1-phosphate(2-)  (intracellular)
   Genes: COSY_0811 or MetaCyc_GHZZ_810_MONOMER